A KEGG organism pathway
Organism: Mycolicibacterium neoaurum VKM Ac-1815D (Prokaryotes > Bacteria > Actinomycetota > Mycolicibacterium)
The steps and any description are KEGG's general ones. This genome's genes are matched to them by orthology.

Reactions
  D-Glucose 1-phosphate => dTDP-glucose. dTTP + D-Glucose 1-phosphate <=> Diphosphate + dTDP-glucose (R02328, EC 2.7.7.24). Catalysed by glucose-1-phosphate thymidylyltransferase: D174_04320, D174_06295.
  dTDP-glucose => dTDP-4-oxo-6-deoxy-D-glucose. dTDP-glucose <=> dTDP-4-oxo-6-deoxy-D-glucose + H2O (R06513, EC 4.2.1.46). Catalysed by dTDP-glucose 4,6-dehydratase: D174_06300, D174_07000, D174_24335.

Name of this pathway: Acarbose and validamycin biosynthesis - Mycolicibacterium neoaurum VKM Ac-1815D
KEGG pathway mne00525
Class: Metabolism > Biosynthesis of other secondary metabolites
